946235.3 (emmamglass/ProbioticsAndWomensHealth): Pantothenate and CoA biosynthesis
Organism: Oceanobacillus massiliensis str. N'diop
12 reactions and 15 genes.
The model file names no subsystems; reactions are grouped by the subsystem or pathway that their identifiers have in BiGG, VMH, KEGG or MetaCyc, so a group may be only a fragment of its pathway.
Gene identifiers with a prefix, such as oih:OB2682, appear to be sequence matches in KEGG and can belong to other species.

- Pantetheine + ATP <-> Phosphopantetheine + ADP + H+ in the cytosol. ATP:pantothenate 4'-phosphotransferase (EC 2.7.1.33, 2.7.1.34), encoded by oih:OB2682 or oih:OB0081 or ocn:CUC15_15505.
- ATP + Phosphopantetheine -> PPi + Dephospho-CoA in the cytosol. Pantetheine-Phosphate Adenylyltransferase (EC 2.7.7.3), encoded by ocn:CUC15_08645.
- Dephospho-CoA + ATP -> ADP + CoA + H+ in the cytosol. Dephospho-Coa Kinase (EC 2.7.1.24), encoded by svi:Svir_25920 or amyc:CU254_22845 or vhl:BME96_07655.
- ATP + PAN <-> 4-phosphopantothenate + ADP + H+ in the cytosol. ATP:pantothenate 4'-phosphotransferase (EC 2.7.1.33), encoded by oih:OB2682 or oih:OB0081 or ocn:CUC15_15505.
- 4-phosphopantothenate + CTP + L-Cysteine -> PPi + CMP + 2 H+ + (R)-4'-Phosphopantothenoyl-L-cysteine in the cytosol. (R)-4'-Phosphopantothenate:L-Cysteine Ligase (EC 6.3.2.5), encoded by vir:X953_12210 or ast:Asulf_00329.
- N-Pantothenoylcysteine + ATP <-> (R)-4'-Phosphopantothenoyl-L-cysteine + ADP + H+ in the cytosol. ATP:pantothenate 4'-phosphotransferase (EC 2.7.1.33), encoded by oih:OB2682 or oih:OB0081 or ocn:CUC15_15505.
- (R)-4'-Phosphopantothenoyl-L-cysteine + H+ -> CO2 + Phosphopantetheine in the cytosol. N-[(R)-4'-Phosphopantothenoyl]-L-cysteine carboxy-lyase (EC 4.1.1.36), encoded by vir:X953_12210 or ast:Asulf_00329.
- 2 Pyruvate + H+ -> CO2 + ALCTT in the cytosol. Acetolactate Synthase (EC 2.2.1.6), encoded by vil:CFK37_17125 or vne:CFK40_13885.
- ALCTT + NADPH + H+ <-> 2,3-Dihydroxy-isovalerate + NADP in the cytosol. 2,3-Dihydroxy-3-Methylbutanoate:Nadp+ Oxidoreductase (Isomerizing) (EC 1.1.1.86), encoded by vil:CFK37_17120.
- 2,3-Dihydroxy-isovalerate -> H2O + 3-Methyl-2-oxobutanoate in the cytosol. 2,3-Dihydroxy-3-methylbutanoate hydro-lyase (EC 4.2.1.9), encoded by oih:OB2624.
- NADP + Pantoate <-> 2-Dehydropantoate + NADPH + H+ in the cytosol. (R)-Pantoate:NADP+ 2-oxidoreductase (EC 1.1.1.169), encoded by baco:OXB_2260.
- apo-ACP + CoA <-> Adenosine 3-5-bisphosphate + ACP in the cytosol. CoA:apo-[acyl-carrier-protein] pantetheinephosphotransferase (EC 2.7.8.-, 2.7.8.7), encoded by ocn:CUC15_03145.